Metabolic pathways - Pseudomonas atacamensis (part 5 of 7)
KEGG pathway pata01100
Organism: Pseudomonas atacamensis (Prokaryotes > Bacteria > other Gammaproteobacteria > Pseudomonas)
The steps and any description are KEGG's general ones. This genome's genes are matched to them by orthology.
Only part of this genome's gene assignments is listed here.

Further reactions
- 2,3-Diketo-5-methylthiopentyl-1-phosphate <=> 1,2-Dihydroxy-5-(methylthio)pent-1-en-3-one. 2,3-Diketo-5-methylthiopentyl-1-phosphate + H2O <=> 1,2-Dihydroxy-5-(methylthio)pent-1-en-3-one + Orthophosphate (R07395, EC 3.1.3.77). Catalysed by enolase-phosphatase E1: mtnC (JWU58_18770).
- Cobalt-sirohydrochlorin <=> Cobalt-factor III. Cobalt-sirohydrochlorin + S-Adenosyl-L-methionine <=> Cobalt-factor III + S-Adenosyl-L-homocysteine (R05808, EC 2.1.1.151). Catalysed by precorrin-2/cobalt-factor-2 C20-methyltransferase: JWU58_24365.
- Cobalt-factor III <=> Cobalt-precorrin 4. S-Adenosyl-L-methionine + Cobalt-factor III + Reduced acceptor <=> S-Adenosyl-L-homocysteine + Cobalt-precorrin 4 + Acceptor (R11580, EC 2.1.1.272). Catalysed by cobalt-precorrin 5A hydrolase / cobalt-factor III methyltransferase / precorrin-3B C17-methyltransferase: cobJ.
- Cobalt-precorrin 4 <=> Cobalt-precorrin 5A. Cobalt-precorrin 4 + S-Adenosyl-L-methionine <=> Cobalt-precorrin 5A + S-Adenosyl-L-homocysteine (R05810, EC 2.1.1.271). Catalysed by precorrin-4/cobalt-precorrin-4 C11-methyltransferase: cobM.
- Cobalt-precorrin 5A <=> Cobalt-precorrin 5B. Cobalt-precorrin 5A + H2O <=> Cobalt-precorrin 5B + Acetaldehyde (R07772, EC 3.7.1.12). Catalysed by cobalt-precorrin 5A hydrolase / cobalt-factor III methyltransferase / precorrin-3B C17-methyltransferase: cobJ.
- Cobalt-dihydro-precorrin 6 <=> Cobalt-precorrin 7. Cobalt-dihydro-precorrin 6 + S-Adenosyl-L-methionine <=> Cobalt-precorrin 7 + S-Adenosyl-L-homocysteine + CO2 (R07774, EC 2.1.1.196). Catalysed by precorrin-6B C5,15-methyltransferase / cobalt-precorrin-6B C5,C15-methyltransferase: cbiE.
- Cobalt-precorrin 7 <=> Cobalt-precorrin 8. Cobalt-precorrin 7 + S-Adenosyl-L-methionine <=> Cobalt-precorrin 8 + S-Adenosyl-L-homocysteine (R07775, EC 2.1.1.289). Catalysed by precorrin-6B C5,15-methyltransferase / cobalt-precorrin-6B C5,C15-methyltransferase: cbiE.
- trans-Anhydromevalonate 5-phosphate <=> Isopentenyl phosphate. trans-Anhydromevalonate 5-phosphate <=> Isopentenyl phosphate + CO2 (R12895, EC 4.1.1.126). Catalysed by flavin prenyltransferase: ubiX.
- Phosphoenolpyruvate <=> Pyruvate. ATP + Pyruvate <=> ADP + Phosphoenolpyruvate (R00200, EC 2.7.1.40). Catalysed by pyruvate kinase: pyk (JWU58_06720), pyk (JWU58_19705).
- 1,4-Dihydroxy-2-naphthoyl-CoA <=> 1,4-Dihydroxy-2-naphthoate. 1,4-Dihydroxy-2-naphthoyl-CoA + H2O <=> 1,4-Dihydroxy-2-naphthoate + CoA (R07262, EC 3.1.2.28). Catalysed by 1,4-dihydroxy-2-naphthoyl-CoA hydrolase: JWU58_07895.
- L-Pipecolate <=> (S)-2,3,4,5-Tetrahydropyridine-2-carboxylate. (S)-2,3,4,5-Tetrahydropyridine-2-carboxylate <=> L-Pipecolate (R08414). Catalysed by L-pipecolate oxidase: JWU58_24620.
- L-2-Aminoadipate 6-semialdehyde <=> L-2-Aminoadipate (R13037). Catalysed by L-aminoadipate-semialdehyde dehydrogenase: JWU58_24625.
- Hydroxypyruvate <=> D-Glycerate. D-Glycerate + NAD+ <=> Hydroxypyruvate + NADH + H+ (R01388, EC 1.1.1.81). Catalysed by glyoxylate/hydroxypyruvate/2-ketogluconate reductase: JWU58_22855.
- 2-Phosphoglycolate <=> Glycolate. 2-Phosphoglycolate + H2O <=> Glycolate + Orthophosphate (R01334, EC 3.1.3.18). Catalysed by phosphoglycolate phosphatase: JWU58_03415.
- Glycolate + Oxygen <=> Glyoxylate + Hydrogen peroxide (R00475, EC 1.1.3.15). Catalysed by glycolate dehydrogenase FAD-linked subunit: glcD (JWU58_16875); glycolate dehydrogenase FAD-binding subunit: glcE (JWU58_16880); glycolate dehydrogenase iron-sulfur subunit: glcF (JWU58_16885).
- Hydroxypyruvate <=> D-Glycerate. D-Glycerate + NADP+ <=> Hydroxypyruvate + NADPH + H+ (R01392, EC 1.1.1.79, 1.1.1.81). Catalysed by glyoxylate/hydroxypyruvate/2-ketogluconate reductase: JWU58_22855.
- Adenylyl-[sulfur-carrier protein] <=> Thiocarboxy-[sulfur-carrier protein]. [Enzyme]-S-sulfanylcysteine + Adenylyl-[sulfur-carrier protein] + Reduced acceptor <=> AMP + Thiocarboxy-[sulfur-carrier protein] + [Enzyme]-cysteine + Acceptor (R07461, EC 2.8.1.4). Catalysed by tRNA uracil 4-sulfurtransferase: thiI (JWU58_25655).
- Aminoimidazole ribotide <=> 4-Amino-2-methyl-5-(phosphooxymethyl)pyrimidine. Aminoimidazole ribotide + S-Adenosyl-L-methionine <=> 4-Amino-2-methyl-5-(phosphooxymethyl)pyrimidine + 5'-Deoxyadenosine + L-Methionine + Formate + CO (R03472, EC 4.1.99.17). Catalysed by phosphomethylpyrimidine synthase: thiC (JWU58_24950).
- Thiamin monophosphate <=> Thiamin diphosphate. ATP + Thiamin monophosphate <=> ADP + Thiamin diphosphate (R00617, EC 2.7.4.16). Catalysed by thiamine-monophosphate kinase: thiL (JWU58_03995).
- Demethylmenaquinol <=> Menaquinol. Demethylmenaquinol + S-Adenosyl-L-methionine <=> Menaquinol + S-Adenosyl-L-homocysteine (R09736, EC 2.1.1.163). Catalysed by demethylmenaquinone methyltransferase / 2-methoxy-6-polyprenyl-1,4-benzoquinol methylase: ubiE.
- D-Xylulose <=> D-Xylulose 5-phosphate. ATP + D-Xylulose <=> ADP + D-Xylulose 5-phosphate (R01639, EC 2.7.1.17). Catalysed by xylulokinase: xylB (JWU58_12790).
- L-Homoserine <=> O-Succinyl-L-homoserine. Succinyl-CoA + L-Homoserine <=> CoA + O-Succinyl-L-homoserine (R01777, EC 2.3.1.46). Catalysed by homoserine O-acetyltransferase/O-succinyltransferase: JWU58_02465.
- L-Homoserine <=> O-Phospho-L-homoserine. ATP + L-Homoserine <=> ADP + O-Phospho-L-homoserine (R01771, EC 2.7.1.39). Catalysed by phosphoserine / homoserine phosphotransferase: thrH.
- L-Homocysteine <=> L-Methionine. 5-Methyltetrahydrofolate + L-Homocysteine <=> Tetrahydrofolate + L-Methionine (R00946, EC 2.1.1.13). Catalysed by 5-methyltetrahydrofolate--homocysteine methyltransferase: metH (JWU58_15145).
- L-Homocysteine <=> L-Methionine. 5-Methyltetrahydropteroyltri-L-glutamate + L-Homocysteine <=> Tetrahydropteroyltri-L-glutamate + L-Methionine (R04405, EC 2.1.1.14). Catalysed by 5-methyltetrahydropteroyltriglutamate--homocysteine methyltransferase: metE (JWU58_11960).
- 5-Carboxy-2-pentenoyl-CoA <=> (3S)-3-Hydroxyadipyl-CoA. 5-Carboxy-2-pentenoyl-CoA + H2O <=> (3S)-3-Hydroxyadipyl-CoA (R06942, EC 4.2.1.17). Catalysed by enoyl-CoA hydratase: JWU58_13655; 3-hydroxyacyl-CoA dehydrogenase / enoyl-CoA hydratase / 3-hydroxybutyryl-CoA epimerase: JWU58_18700; 3-hydroxyacyl-CoA dehydrogenase / enoyl-CoA hydratase / 3-hydroxybutyryl-CoA epimerase / enoyl-CoA isomerase: fadB.
- (3S)-3-Hydroxyadipyl-CoA <=> 3-Oxoadipyl-CoA. (3S)-3-Hydroxyadipyl-CoA + NAD+ <=> 3-Oxoadipyl-CoA + NADH + H+ (R06941, EC 1.1.1.35). Catalysed by 3-hydroxyacyl-CoA dehydrogenase / enoyl-CoA hydratase / 3-hydroxybutyryl-CoA epimerase: JWU58_18700; 3-hydroxyacyl-CoA dehydrogenase / enoyl-CoA hydratase / 3-hydroxybutyryl-CoA epimerase / enoyl-CoA isomerase: fadB.
- 3-Oxoadipyl-CoA <=> Succinyl-CoA. Succinyl-CoA + Acetyl-CoA <=> CoA + 3-Oxoadipyl-CoA (R00829, EC 2.3.1.16). Catalysed by acetyl-CoA acyltransferase: fadA.
- Coproporphyrin III <=> Fe-coproporphyrin III. Fe-coproporphyrin III + 2 H+ <=> Coproporphyrin III + Fe2+ (R11329, EC 4.99.1.9). Catalysed by protoporphyrin/coproporphyrin ferrochelatase: hemH.
- Glycine <=> Iminoglycine. Glycine + Oxygen <=> Iminoglycine + Hydrogen peroxide (R07463, EC 1.4.3.19). Catalysed by glycine oxidase: thiO (JWU58_04815).
- N-Acetyl-L-citrulline <=> L-Citrulline. N-Acetyl-L-citrulline + H2O <=> Acetate + L-Citrulline (R09107, EC 3.5.1.16). Catalysed by acetylornithine deacetylase: argE.
- Indoleglycerol phosphate <=> Indole. Indoleglycerol phosphate <=> Indole + D-Glyceraldehyde 3-phosphate (R02340, EC 4.2.1.20). Catalysed by tryptophan synthase beta chain: trpB.
- 3-Methyl-2-oxobutanoic acid <=> 2-Dehydropantoate. 5,10-Methylenetetrahydrofolate + 3-Methyl-2-oxobutanoic acid + H2O <=> Tetrahydrofolate + 2-Dehydropantoate (R01226, EC 2.1.2.11). Catalysed by 3-methyl-2-oxobutanoate hydroxymethyltransferase: panB (JWU58_04975).
- Acetyl phosphate <=> Acetyl-CoA. Acetyl-CoA + Orthophosphate <=> CoA + Acetyl phosphate (R00230, EC 2.3.1.8). Catalysed by phosphate acetyltransferase: pta (JWU58_23105).
- Acetate <=> Acetyl-CoA. ATP + Acetate + CoA <=> AMP + Diphosphate + Acetyl-CoA (R00235, EC 6.2.1.1). Catalysed by acetyl-CoA synthetase: acs (JWU58_04960), acs (JWU58_07455), JWU58_13675.
- 10-Formyltetrahydrofolate <=> 5,10-Methenyltetrahydrofolate. 5,10-Methenyltetrahydrofolate + H2O <=> 10-Formyltetrahydrofolate + H+ (R01655, EC 3.5.4.9). Catalysed by methylenetetrahydrofolate dehydrogenase (NADP+) / methenyltetrahydrofolate cyclohydrolase: folD (JWU58_10245).
- 5,10-Methenyltetrahydrofolate <=> 5,10-Methylenetetrahydrofolate. 5,10-Methylenetetrahydrofolate + NADP+ <=> 5,10-Methenyltetrahydrofolate + NADPH (R01220, EC 1.5.1.5). Catalysed by methylenetetrahydrofolate dehydrogenase (NADP+) / methenyltetrahydrofolate cyclohydrolase: folD.
- 5,10-Methylenetetrahydrofolate <=> 5-Methyltetrahydrofolate. 5-Methyltetrahydrofolate + NAD+ <=> 5,10-Methylenetetrahydrofolate + NADH + H+ (R07168, EC 1.5.1.54). Catalysed by methylenetetrahydrofolate reductase (NADH): metF (JWU58_02665).
- 2-Dehydro-3-deoxy-D-gluconate <=> 2-Dehydro-3-deoxy-6-phospho-D-gluconate. ATP + 2-Dehydro-3-deoxy-D-gluconate <=> ADP + 2-Dehydro-3-deoxy-6-phospho-D-gluconate (R01541, EC 2.7.1.45). Catalysed by 2-dehydro-3-deoxygluconokinase: JWU58_15030.
- D-Galactonate <=> 2-Dehydro-3-deoxy-D-galactonate. D-Galactonate <=> 2-Dehydro-3-deoxy-D-galactonate + H2O (R03033, EC 4.2.1.6). Catalysed by galactonate dehydratase: dgoD (JWU58_08305).
- Thiamin monophosphate <=> Thiamine. Thiamin monophosphate + H2O <=> Thiamine + Orthophosphate (R02135, EC 3.1.3.100). Catalysed by ribosome biogenesis GTPase / thiamine phosphate phosphatase: rsgA (JWU58_24840).
- Orotate + 5-Phospho-alpha-D-ribose 1-diphosphate <=> Orotidine 5'-phosphate. Orotidine 5'-phosphate + Diphosphate <=> Orotate + 5-Phospho-alpha-D-ribose 1-diphosphate (R01870, EC 2.4.2.10). Catalysed by orotate phosphoribosyltransferase: pyrE (JWU58_01435).
- Orotidine 5'-phosphate <=> UMP. Orotidine 5'-phosphate <=> UMP + CO2 (R00965, EC 4.1.1.23). Catalysed by orotidine-5'-phosphate decarboxylase: pyrF (JWU58_07930).
- L-Threonine <=> 2-Oxobutanoate. L-Threonine <=> 2-Oxobutanoate + Ammonia (R00996, EC 4.3.1.19). Catalysed by threonine dehydratase: ilvA.
- 7,8-Dihydroneopterin 3'-triphosphate <=> 6-Pyruvoyltetrahydropterin. 7,8-Dihydroneopterin 3'-triphosphate <=> 6-Pyruvoyltetrahydropterin + Triphosphate (R04286, EC 4.2.3.12). Catalysed by 6-pyruvoyltetrahydropterin/6-carboxytetrahydropterin synthase: queD.
- L-Serine <=> O-Acetyl-L-serine. L-Serine + Acetyl-CoA <=> O-Acetyl-L-serine + CoA (R00586, EC 2.3.1.30). Catalysed by serine O-acetyltransferase: JWU58_26150.
- Propanoyl-CoA <=> Propenoyl-CoA. Electron-transferring flavoprotein + Propanoyl-CoA <=> Reduced electron-transferring flavoprotein + Propenoyl-CoA (R04432, EC 1.3.8.1). Catalysed by butyryl-CoA dehydrogenase: JWU58_13660.
- 3-Oxopropanoate <=> Acetyl-CoA. 3-Oxopropanoate + CoA + NAD+ <=> Acetyl-CoA + CO2 + NADH + H+ (R00705, EC 1.2.1.18, 1.2.1.27). Catalysed by malonate-semialdehyde dehydrogenase (acetylating) / methylmalonate-semialdehyde dehydrogenase: JWU58_23905, JWU58_23970.
- 3-Oxopropanoate <=> Acetyl-CoA. 3-Oxopropanoate + CoA + NADP+ <=> Acetyl-CoA + CO2 + NADPH + H+ (R00706, EC 1.2.1.18). Catalysed by malonate-semialdehyde dehydrogenase (acetylating) / methylmalonate-semialdehyde dehydrogenase: JWU58_23905, JWU58_23970.
- 5-Carboxymethyl-2-hydroxymuconate <=> 5-Carboxy-2-oxohept-3-enedioate (R04379, EC 5.3.3.10). Catalysed by 5-carboxymethyl-2-hydroxymuconate isomerase: JWU58_20675.
- Acetoacetate <=> (R)-3-Hydroxybutanoate. (R)-3-Hydroxybutanoate + NAD+ <=> Acetoacetate + NADH + H+ (R01361, EC 1.1.1.30). Catalysed by 3-hydroxybutyrate dehydrogenase: hbdH (JWU58_15000).
- (8S)-3',8-Cyclo-7,8-dihydroguanosine 5'-triphosphate <=> Precursor Z. (8S)-3',8-Cyclo-7,8-dihydroguanosine 5'-triphosphate + H2O <=> Precursor Z + Diphosphate (R11372, EC 4.6.1.17). Catalysed by cyclic pyranopterin monophosphate synthase: moaC (JWU58_22730).
- Precursor Z <=> Molybdopterin. Precursor Z + 2 Thiocarboxy-[sulfur-carrier protein] <=> Molybdopterin + 2 Sulfur-carrier protein (R09395, EC 2.8.1.12). Catalysed by molybdopterin synthase catalytic subunit: moaE (JWU58_22720).
- Molybdopterin <=> Adenylated molybdopterin. ATP + Molybdopterin <=> Diphosphate + Adenylated molybdopterin (R09726, EC 2.7.7.75). Catalysed by molybdopterin adenylyltransferase: moaB (JWU58_09050).
- 8-Amino-7-(carboxyamino)nonanoate <=> Dethiobiotin. 8-Amino-7-(carboxyamino)nonanoate + ATP <=> Dethiobiotin + ADP + Orthophosphate (R12934, EC 6.3.3.3). Catalysed by dethiobiotin synthetase: bioD.
- 1D-myo-Inositol 3-phosphate <=> myo-Inositol. 1D-myo-Inositol 3-phosphate + H2O <=> myo-Inositol + Orthophosphate (R01187, EC 3.1.3.25). Catalysed by myo-inositol-1(or 4)-monophosphatase: JWU58_05930.
- N-Acetylputrescine <=> N4-Acetylaminobutanal. N-Acetylputrescine + H2O + Oxygen <=> N4-Acetylaminobutanal + Ammonia + Hydrogen peroxide (R04025, EC 1.4.3.4). Catalysed by monoamine oxidase: JWU58_02635.
- gamma-L-Glutamylputrescine <=> gamma-Glutamyl-gamma-aminobutyraldehyde. gamma-L-Glutamylputrescine + H2O + Oxygen <=> gamma-Glutamyl-gamma-aminobutyraldehyde + Ammonia + Hydrogen peroxide (R07415, EC 1.4.3.-). Catalysed by gamma-glutamylputrescine oxidase: JWU58_11255, JWU58_17755.
- (S)-Malate <=> Pyruvate + CO2. (S)-Malate + NADP+ <=> Pyruvate + CO2 + NADPH + H+ (R00216, EC 1.1.1.40). Catalysed by malate dehydrogenase (oxaloacetate-decarboxylating)(NADP+): JWU58_25395.
- 2-Oxo-2,3-dihydrofuran-5-acetate <=> 3-Oxoadipate. 2-Oxo-2,3-dihydrofuran-5-acetate + H2O <=> 3-Oxoadipate (R02991, EC 3.1.1.24). Catalysed by 3-oxoadipate enol-lactonase: pcaD (JWU58_21180).
- sn-Glycerol 3-phosphate <=> 1-Acyl-sn-glycerol 3-phosphate. sn-Glycerol 3-phosphate + Acyl-CoA <=> 1-Acyl-sn-glycerol 3-phosphate + CoA (R00851, EC 2.3.1.15). Catalysed by glycerol-3-phosphate O-acyltransferase: plsB (JWU58_22140).
- D-glycero-alpha-D-manno-Heptose 1,7-bisphosphate <=> D-glycero-alpha-D-manno-Heptose 1-phosphate. D-glycero-alpha-D-manno-Heptose 1,7-bisphosphate + H2O <=> D-glycero-alpha-D-manno-Heptose 1-phosphate + Orthophosphate (R09771, EC 3.1.3.83). Catalysed by D-glycero-D-manno-heptose 1,7-bisphosphate phosphatase: gmhB.
- 3-(Methylthio)propanoyl-CoA <=> 3-(Methylthio)acryloyl-CoA. 3-(Methylthio)propanoyl-CoA + Acceptor <=> 3-(Methylthio)acryloyl-CoA + Reduced acceptor (R11130, EC 1.3.99.41). Catalysed by 3-(methylsulfanyl)propanoyl-CoA dehydrogenase: JWU58_03175.
- 4-Aminobutanoate <=> Succinate semialdehyde. 4-Aminobutanoate + 2-Oxoglutarate <=> Succinate semialdehyde + L-Glutamate (R01648, EC 2.6.1.19). Catalysed by 5-aminovalerate/4-aminobutyrate aminotransferase: gabT.
- Succinate semialdehyde <=> Succinate. Succinate semialdehyde + NAD+ + H2O <=> Succinate + NADH + H+ (R00713, EC 1.2.1.16, 1.2.1.24). Catalysed by succinate-semialdehyde dehydrogenase / glutarate-semialdehyde dehydrogenase: gabD; succinate-semialdehyde dehydrogenase: JWU58_11875.
- Succinate semialdehyde <=> Succinate. Succinate semialdehyde + NADP+ + H2O <=> Succinate + NADPH + H+ (R00714, EC 1.2.1.16, 1.2.1.79). Catalysed by succinate-semialdehyde dehydrogenase / glutarate-semialdehyde dehydrogenase: gabD; succinate-semialdehyde dehydrogenase: JWU58_11875.
- L-Arogenate <=> L-Phenylalanine. L-Arogenate <=> L-Phenylalanine + H2O + CO2 (R00691, EC 4.2.1.51). Catalysed by chorismate mutase / prephenate dehydratase: pheA.
- L-Ornithine <=> Putrescine. L-Ornithine <=> Putrescine + CO2 (R00670, EC 4.1.1.17). Catalysed by ornithine decarboxylase: JWU58_23495.
- gamma-L-Glutamyl-L-cysteine <=> Glutathione. ATP + gamma-L-Glutamyl-L-cysteine + Glycine <=> ADP + Orthophosphate + Glutathione (R00497, EC 6.3.2.3). Catalysed by glutathione synthase: gshB (JWU58_02530).
- Choline <=> Betaine aldehyde. Choline + Acceptor <=> Betaine aldehyde + Reduced acceptor (R01025, EC 1.1.99.1). Catalysed by choline dehydrogenase: betA (JWU58_02830).
- Hexadecanoic acid <=> Palmitoyl-CoA. ATP + Hexadecanoic acid + CoA <=> AMP + Palmitoyl-CoA + Diphosphate (R01280, EC 6.2.1.3). Catalysed by long-chain-fatty-acid---CoA ligase: JWU58_07210.
- Ubiquinone + NADH + H+ => Ubiquinol + NAD+. Ubiquinone + NADH + H+ + 4 H+ <=> Ubiquinol + NAD+ + 4 H+ (R11945, EC 7.1.1.2). Catalysed by NADH-quinone oxidoreductase subunit A: JWU58_10630; NADH-quinone oxidoreductase subunit E: nuoE (JWU58_10615); NADH-quinone oxidoreductase subunit F: nuoF (JWU58_10610); NADH-quinone oxidoreductase subunit G: nuoG (JWU58_10605); NADH-quinone oxidoreductase subunit H: nuoH (JWU58_10600); NADH-quinone oxidoreductase subunit I: nuoI (JWU58_10595); NADH-quinone oxidoreductase subunit J: nuoJ (JWU58_10590); NADH-quinone oxidoreductase subunit K: nuoK (JWU58_10585); NADH-quinone oxidoreductase subunit L: nuoL (JWU58_10580); NADH-quinone oxidoreductase subunit M: nuoM (JWU58_10575); NADH-quinone oxidoreductase subunit N: nuoN (JWU58_10570); NADH-quinone oxidoreductase subunit C/D: nuoC (JWU58_10620).
- 2-Oxoadipate <=> Glutaryl-CoA. 2-Oxoadipate + CoA + NAD+ <=> Glutaryl-CoA + CO2 + NADH + H+ (R01933, EC 1.2.1.-). Catalysed by dihydrolipoyl dehydrogenase: lpdA; 2-oxoglutarate dehydrogenase E2 component (dihydrolipoamide succinyltransferase): odhB.
- 3-Oxostearoyl-[acp] <=> (3R)-3-Hydroxyoctadecanoyl-[acyl-carrier protein]. 3-Oxostearoyl-[acp] + NADPH + H+ <=> (3R)-3-Hydroxyoctadecanoyl-[acyl-carrier protein] + NADP+ (R07763, EC 1.1.1.100). Catalysed by 3-oxoacyl-[acyl-carrier protein] reductase: JWU58_18575, fabG.
- (3R)-3-Hydroxyoctadecanoyl-[acyl-carrier protein] <=> (2E)-Octadecenoyl-[acp]. (3R)-3-Hydroxyoctadecanoyl-[acyl-carrier protein] <=> (2E)-Octadecenoyl-[acp] + H2O (R07764, EC 2.3.1.-, 4.2.1.-). Catalysed by 3-hydroxyacyl-[acyl-carrier-protein] dehydratase: fabZ.
- Retinol <=> Retinal. Retinol + NAD+ <=> Retinal + NADH + H+ (R02124, EC 1.1.1.1). Catalysed by S-(hydroxymethyl)glutathione dehydrogenase / alcohol dehydrogenase: JWU58_21945.
- Pantetheine 4'-phosphate <=> Dephospho-CoA. Dephospho-CoA + H2O <=> Pantetheine 4'-phosphate + AMP (R03036, EC 3.6.1.9). Catalysed by nucleoside triphosphate diphosphatase: mazG (JWU58_07835).
- Acetoacetyl-CoA <=> Acetoacetate. Succinyl-CoA + Acetoacetate <=> Succinate + Acetoacetyl-CoA (R00410, EC 2.8.3.5). Catalysed by 3-oxoacid CoA-transferase subunit B: JWU58_16790.
- (S)-3-Hydroxybutanoyl-CoA <=> (R)-3-Hydroxybutanoyl-CoA (R03276, EC 5.1.2.3). Catalysed by 3-hydroxyacyl-CoA dehydrogenase / enoyl-CoA hydratase / 3-hydroxybutyryl-CoA epimerase: JWU58_18700; 3-hydroxyacyl-CoA dehydrogenase / enoyl-CoA hydratase / 3-hydroxybutyryl-CoA epimerase / enoyl-CoA isomerase: fadB.
- (R)-3-Hydroxybutanoyl-CoA <=> Poly-beta-hydroxybutyrate. n (R)-3-Hydroxybutanoyl-CoA <=> Poly-beta-hydroxybutyrate + n CoA (R04254, EC 2.3.1.304). Catalysed by poly[(R)-3-hydroxyalkanoate] polymerase subunit PhaC: phaC (JWU58_25440), phaC (JWU58_25450).
- 3-Oxopropanoate <=> beta-Alanine. L-Alanine + 3-Oxopropanoate <=> Pyruvate + beta-Alanine (R00907, EC 2.6.1.18). Catalysed by beta-alanine--pyruvate transaminase: JWU58_23975.
- Propanoyl-CoA <=> Propanoyl phosphate. Propanoyl-CoA + Orthophosphate <=> Propanoyl phosphate + CoA (R00921, EC 2.3.1.8). Catalysed by phosphate acetyltransferase: pta.
- Propanoyl-CoA <=> 2-Methylacetoacetyl-CoA. Propanoyl-CoA + Acetyl-CoA <=> CoA + 2-Methylacetoacetyl-CoA (R00927, EC 2.3.1.16). Catalysed by acetyl-CoA acyltransferase: fadA.
- Propanoyl-CoA <=> Enzyme N6-(S-propyldihydrolipoyl)lysine. Propanoyl-CoA + Enzyme N6-(dihydrolipoyl)lysine <=> CoA + Enzyme N6-(S-propyldihydrolipoyl)lysine (R10998, EC 2.3.1.168). Catalysed by 2-oxoisovalerate dehydrogenase E2 component (dihydrolipoyl transacylase): JWU58_11095.
- Fumarate <=> L-Aspartate. L-Aspartate <=> Fumarate + Ammonia (R00490, EC 4.3.1.1). Catalysed by aspartate ammonia-lyase: aspA (JWU58_01015).
- L-Glutamate <=> L-Glutamine. L-Glutamine + H2O <=> L-Glutamate + Ammonia (R00256, EC 3.5.1.2, 3.5.1.38, 6.3.5.5). Catalysed by glutaminase: glsB (JWU58_11575); carbamoyl-phosphate synthase large subunit: carB; carbamoyl-phosphate synthase small subunit: carA; glutamin-(asparagin-)ase: JWU58_17720.
- 2-Oxoglutaramate <=> 2-Oxoglutarate. 2-Oxoglutaramate + H2O <=> 2-Oxoglutarate + Ammonia (R00269, EC 3.5.1.3). Catalysed by omega-amidase: JWU58_06035.
- 2-Oxoglutarate <=> L-Glutamate. 2 L-Glutamate + NADP+ <=> L-Glutamine + 2-Oxoglutarate + NADPH + H+ (R00114, EC 1.4.1.13). Catalysed by glutamate synthase (NADPH) large chain: gltB.
- L-Glutamate <=> (S)-1-Pyrroline-5-carboxylate. (S)-1-Pyrroline-5-carboxylate + NAD+ + 2 H2O <=> L-Glutamate + NADH + H+ (R00707, EC 1.2.1.88). Catalysed by RHH-type transcriptional regulator, proline utilization regulon repressor / proline dehydrogenase / delta 1-pyrroline-5-carboxylate dehydrogenase: putA.
- Glyoxylate <=> 2-Hydroxy-3-oxopropanoate. 2 Glyoxylate <=> 2-Hydroxy-3-oxopropanoate + CO2 (R00013, EC 4.1.1.47). Catalysed by tartronate-semialdehyde synthase: gcl (JWU58_19685).
- Glyoxylate <=> Glycolate. Glycolate + NADP+ <=> Glyoxylate + NADPH + H+ (R00465, EC 1.1.1.79). Catalysed by glyoxylate/hydroxypyruvate/2-ketogluconate reductase: JWU58_22855.
- L-erythro-4-Hydroxyglutamate <=> L-1-Pyrroline-3-hydroxy-5-carboxylate. L-1-Pyrroline-3-hydroxy-5-carboxylate + NAD+ + 2 H2O <=> L-erythro-4-Hydroxyglutamate + NADH + H+ (R04444, EC 1.2.1.88). Catalysed by RHH-type transcriptional regulator, proline utilization regulon repressor / proline dehydrogenase / delta 1-pyrroline-5-carboxylate dehydrogenase: putA.
- L-erythro-4-Hydroxyglutamate <=> L-1-Pyrroline-3-hydroxy-5-carboxylate. L-1-Pyrroline-3-hydroxy-5-carboxylate + NADP+ + 2 H2O <=> L-erythro-4-Hydroxyglutamate + NADPH + H+ (R04445, EC 1.2.1.88). Catalysed by RHH-type transcriptional regulator, proline utilization regulon repressor / proline dehydrogenase / delta 1-pyrroline-5-carboxylate dehydrogenase: putA.
- L-erythro-4-Hydroxyglutamate <=> L-4-Hydroxyglutamate semialdehyde. L-erythro-4-Hydroxyglutamate + NADH + H+ <=> L-4-Hydroxyglutamate semialdehyde + NAD+ + H2O (R05051, EC 1.2.1.88). Catalysed by RHH-type transcriptional regulator, proline utilization regulon repressor / proline dehydrogenase / delta 1-pyrroline-5-carboxylate dehydrogenase: putA.
- Glyoxylate <=> Glycolate. Glycolate + Acceptor <=> Glyoxylate + Reduced acceptor (R00476, EC 1.1.99.14). Catalysed by glycolate dehydrogenase FAD-linked subunit: glcD; glycolate dehydrogenase FAD-binding subunit: glcE; glycolate dehydrogenase iron-sulfur subunit: glcF.
- Pyridoxine <=> Pyridoxine phosphate. ATP + Pyridoxine <=> ADP + Pyridoxine phosphate (R01909, EC 2.7.1.35). Catalysed by pyridoxine kinase: pdxY (JWU58_00875).
- Hydroxypyruvate <=> 2-Hydroxy-3-oxopropanoate (R01394, EC 5.3.1.22). Catalysed by hydroxypyruvate isomerase: hyi (JWU58_19690).
- Glycine <=> L-Threonine. L-Threonine <=> Glycine + Acetaldehyde (R00751, EC 4.1.2.48). Catalysed by threonine aldolase: JWU58_02965.
- Glycine <=> Hydrogen cyanide. Glycine + 2 Acceptor <=> Hydrogen cyanide + CO2 + 2 Reduced acceptor (R05704, EC 1.4.99.5). Catalysed by hydrogen cyanide synthase HcnB: hcnB (JWU58_10960); hydrogen cyanide synthase HcnC: hcnC (JWU58_10965).
- Ammonia <=> Carbamoyl phosphate. ATP + Ammonia + HCO3- <=> ADP + Carbamoyl phosphate + H2O (R00150, EC 2.7.2.2). Catalysed by carbamate kinase: arcC (JWU58_07040).
- alpha-Aminopropiononitrile <=> Alanine. alpha-Aminopropiononitrile + 2 H2O <=> Alanine + Ammonia (R03542, EC 3.5.5.1). Catalysed by nitrilase: JWU58_13940.
- gamma-Amino-gamma-cyanobutanoate <=> Glutamate. gamma-Amino-gamma-cyanobutanoate + 2 H2O <=> Glutamate + Ammonia (R01887, EC 3.5.5.1). Catalysed by nitrilase: JWU58_13940.
- Oxaloacetate <=> Pyruvate. Oxaloacetate <=> Pyruvate + CO2 (R00217, EC 4.1.1.112). Catalysed by oxaloacetate decarboxylase: JWU58_16845.
- Acetate <=> Acetyl adenylate. ATP + Acetate <=> Diphosphate + Acetyl adenylate (R00316, EC 6.2.1.1). Catalysed by acetyl-CoA synthetase: acs, JWU58_13675.
- Acetyl adenylate <=> Acetyl-CoA. Acetyl adenylate + CoA <=> AMP + Acetyl-CoA (R00236, EC 6.2.1.1). Catalysed by acetyl-CoA synthetase: acs, JWU58_13675.
- Acetaldehyde <=> Acetate. Acetaldehyde + NADP+ + H2O <=> Acetate + NADPH + H+ (R00711, EC 1.2.1.-). Catalysed by aldehyde dehydrogenase: JWU58_04120.
- Acetaldehyde <=> Phosphonoacetaldehyde. Phosphonoacetaldehyde + H2O <=> Acetaldehyde + Orthophosphate (R00747, EC 3.11.1.1). Catalysed by phosphonoacetaldehyde hydrolase: JWU58_10335.
- D-Ribose 1,5-bisphosphate <=> 5-Phospho-alpha-D-ribose 1-diphosphate. D-Ribose 1,5-bisphosphate + ATP <=> 5-Phospho-alpha-D-ribose 1-diphosphate + ADP (R06836, EC 2.7.4.23). Catalysed by ribose 1,5-bisphosphokinase: phnN (JWU58_07585).
- Pyruvate <=> Acetyl-CoA. Pyruvate + CoA + NAD+ <=> Acetyl-CoA + CO2 + NADH + H+ (R00209, EC 1.2.1.104). Catalysed by pyruvate dehydrogenase E1 component: aceE (JWU58_25090); dihydrolipoyl dehydrogenase: lpdA; pyruvate dehydrogenase E2 component (dihydrolipoyllysine-residue acetyltransferase): aceF (JWU58_25095).
- Pyruvate <=> (R)-Lactate. (R)-Lactate + Acceptor <=> Pyruvate + Reduced acceptor (R00297, EC 1.1.99.6). Catalysed by D-lactate dehydrogenase: JWU58_23775.
- Pyruvate <=> (R)-Lactate. (R)-Lactate + NAD+ <=> Pyruvate + NADH + H+ (R00704, EC 1.1.1.28). Catalysed by D-lactate dehydrogenase: JWU58_07800.
- D-Alanine <=> D-Alanyl-D-alanine. ATP + 2 D-Alanine <=> ADP + Orthophosphate + D-Alanyl-D-alanine (R01150, EC 6.3.2.4). Catalysed by D-alanine-D-alanine ligase: JWU58_05685.
- D-Cysteine <=> Pyruvate. D-Cysteine + H2O <=> Hydrogen sulfide + Ammonia + Pyruvate (R01874, EC 4.4.1.15). Catalysed by D-cysteine desulfhydrase: JWU58_26155.
- Pyruvate <=> Acetate. Pyruvate + Ubiquinone + H2O <=> Acetate + Ubiquinol + CO2 (R03145, EC 1.2.5.1). Catalysed by pyruvate dehydrogenase (quinone): JWU58_15370.
- Phosphoenolpyruvate <=> Pyruvate. Nucleoside triphosphate + Pyruvate <=> NDP + Phosphoenolpyruvate (R02320, EC 2.7.1.40). Catalysed by pyruvate kinase: pyk.
- Oxaloacetate <=> L-Aspartate. L-Aspartate + H2O + Oxygen <=> Oxaloacetate + Ammonia + Hydrogen peroxide (R00357, EC 1.4.3.16). Catalysed by L-aspartate oxidase: nadB.
- 2-Oxoglutarate <=> Succinyl-CoA. 2-Oxoglutarate + CoA + NAD+ <=> Succinyl-CoA + CO2 + NADH + H+ (R08549, EC 1.2.1.105). Catalysed by dihydrolipoyl dehydrogenase: lpdA; 2-oxoglutarate dehydrogenase E2 component (dihydrolipoamide succinyltransferase): odhB.
- D-Glutamate <=> D-Glutamine. D-Glutamine + H2O <=> D-Glutamate + Ammonia (R01579, EC 3.5.1.2, 3.5.1.38). Catalysed by glutaminase: glsB; glutamin-(asparagin-)ase: JWU58_17720.
- 2-Methylpropanoyl-CoA <=> 2-Methylprop-2-enoyl-CoA. 2-Methylpropanoyl-CoA + Acceptor <=> 2-Methylprop-2-enoyl-CoA + Reduced acceptor (R02661, EC 1.3.8.1). Catalysed by butyryl-CoA dehydrogenase: JWU58_13660.
- 2-Methylprop-2-enoyl-CoA <=> (S)-3-Hydroxyisobutyryl-CoA. 2-Methylprop-2-enoyl-CoA + H2O <=> (S)-3-Hydroxyisobutyryl-CoA (R04224, EC 4.2.1.17). Catalysed by enoyl-CoA hydratase: JWU58_13655; 3-hydroxyacyl-CoA dehydrogenase / enoyl-CoA hydratase / 3-hydroxybutyryl-CoA epimerase: JWU58_18700; 3-hydroxyacyl-CoA dehydrogenase / enoyl-CoA hydratase / 3-hydroxybutyryl-CoA epimerase / enoyl-CoA isomerase: fadB.
- (S)-3-Hydroxyisobutyrate <=> (S)-Methylmalonate semialdehyde. (S)-3-Hydroxyisobutyrate + NAD+ <=> (S)-Methylmalonate semialdehyde + NADH + H+ (R05066, EC 1.1.1.31). Catalysed by 3-hydroxyisobutyrate dehydrogenase: mmsB (JWU58_23900).
- (S)-Methylmalonate semialdehyde <=> Propanoyl-CoA. (S)-Methylmalonate semialdehyde + CoA + NAD+ <=> Propanoyl-CoA + CO2 + NADH + H+ (R00935, EC 1.2.1.27). Catalysed by malonate-semialdehyde dehydrogenase (acetylating) / methylmalonate-semialdehyde dehydrogenase: JWU58_23905, JWU58_23970.
